One subsystem of ecModel (SysBioChalmers/EnzymeConstrained_humanModels), a genome-scale metabolic model of Homo sapiens: 29 reactions and 1 gene.

1. (No1)
   [ACP] [cytosol] + propanoyl-CoA [cytosol] + 6.6138e-11 prot_P49327 [extracellular] => CoA [cytosol] + propanoyl-[ACP] [cytosol]
   Genes: FASN

2. (No1)
   H+ [cytosol] + malonyl-[ACP] [cytosol] + propanoyl-[ACP] [cytosol] + 6.6138e-11 prot_P49327 [extracellular] => [ACP] [cytosol] + 3-oxopentanoyl-[ACP] [cytosol] + CO2 [cytosol]
   Genes: FASN

3. (No1)
   3-oxopentanoyl-[ACP] [cytosol] + H+ [cytosol] + NADPH [cytosol] + 8.0585e-07 prot_P49327 [extracellular] => 3-hydroxypentanoyl-[ACP] [cytosol] + NADP+ [cytosol]
   Genes: FASN

4. (No1)
   3-hydroxypentanoyl-[ACP] [cytosol] + 6.6138e-11 prot_P49327 [extracellular] => (2E)-pentenoyl-[ACP] [cytosol] + H2O [cytosol]
   Genes: FASN

5. (No1)
   (2E)-pentenoyl-[ACP] [cytosol] + H+ [cytosol] + NADPH [cytosol] + 8.0585e-07 prot_P49327 [extracellular] => NADP+ [cytosol] + pentanoyl-[ACP] [cytosol]
   Genes: FASN

6. (No1)
   H+ [cytosol] + malonyl-[ACP] [cytosol] + pentanoyl-[ACP] [cytosol] + 6.6138e-11 prot_P49327 [extracellular] => [ACP] [cytosol] + 3-oxoheptanoyl-[ACP] [cytosol] + CO2 [cytosol]
   Genes: FASN

7. (No1)
   3-oxoheptanoyl-[ACP] [cytosol] + H+ [cytosol] + NADPH [cytosol] + 8.0585e-07 prot_P49327 [extracellular] => 3-hydroxyheptanoyl-[ACP] [cytosol] + NADP+ [cytosol]
   Genes: FASN

8. (No1)
   3-hydroxyheptanoyl-[ACP] [cytosol] + 6.6138e-11 prot_P49327 [extracellular] => (2E)-heptenoyl-[ACP] [cytosol] + H2O [cytosol]
   Genes: FASN

9. (No1)
   (2E)-heptenoyl-[ACP] [cytosol] + H+ [cytosol] + NADPH [cytosol] + 8.0585e-07 prot_P49327 [extracellular] => heptanoyl-[ACP] [cytosol] + NADP+ [cytosol]
   Genes: FASN

10. (No1)
   H+ [cytosol] + heptanoyl-[ACP] [cytosol] + malonyl-[ACP] [cytosol] + 6.6138e-11 prot_P49327 [extracellular] => [ACP] [cytosol] + 3-oxononanoyl-[ACP] [cytosol] + CO2 [cytosol]
   Genes: FASN

11. (No1)
   3-oxononanoyl-[ACP] [cytosol] + H+ [cytosol] + NADPH [cytosol] + 8.0585e-07 prot_P49327 [extracellular] => 3-hydroxynonanoyl-[ACP] [cytosol] + NADP+ [cytosol]
   Genes: FASN

12. (No1)
   3-hydroxynonanoyl-[ACP] [cytosol] + 6.6138e-11 prot_P49327 [extracellular] => (2E)-nonenoyl-[ACP] [cytosol] + H2O [cytosol]
   Genes: FASN

13. (No1)
   (2E)-nonenoyl-[ACP] [cytosol] + H+ [cytosol] + NADPH [cytosol] + 8.0585e-07 prot_P49327 [extracellular] => NADP+ [cytosol] + nonanoyl-[ACP] [cytosol]
   Genes: FASN

14. (No1)
   H+ [cytosol] + malonyl-[ACP] [cytosol] + nonanoyl-[ACP] [cytosol] + 6.6138e-11 prot_P49327 [extracellular] => [ACP] [cytosol] + 3-oxoundecanoyl-[ACP] [cytosol] + CO2 [cytosol]
   Genes: FASN

15. (No1)
   3-oxoundecanoyl-[ACP] [cytosol] + H+ [cytosol] + NADPH [cytosol] + 8.0585e-07 prot_P49327 [extracellular] => 3-hydroxyundecanoyl-[ACP] [cytosol] + NADP+ [cytosol]
   Genes: FASN

16. (No1)
   3-hydroxyundecanoyl-[ACP] [cytosol] + 6.6138e-11 prot_P49327 [extracellular] => (2E)-undecenoyl-[ACP] [cytosol] + H2O [cytosol]
   Genes: FASN

17. (No1)
   (2E)-undecenoyl-[ACP] [cytosol] + H+ [cytosol] + NADPH [cytosol] + 8.0585e-07 prot_P49327 [extracellular] => NADP+ [cytosol] + undecanoyl-[ACP] [cytosol]
   Genes: FASN

18. (No1)
   H+ [cytosol] + malonyl-[ACP] [cytosol] + undecanoyl-[ACP] [cytosol] + 6.6138e-11 prot_P49327 [extracellular] => [ACP] [cytosol] + 3-oxotridecanoyl-[ACP] [cytosol] + CO2 [cytosol]
   Genes: FASN

19. (No1)
   3-oxotridecanoyl-[ACP] [cytosol] + H+ [cytosol] + NADPH [cytosol] + 8.0585e-07 prot_P49327 [extracellular] => 3-hydroxytridecanoyl-[ACP] [cytosol] + NADP+ [cytosol]
   Genes: FASN

20. (No1)
   3-hydroxytridecanoyl-[ACP] [cytosol] + 6.6138e-11 prot_P49327 [extracellular] => (2E)-tridecenoyl-[ACP] [cytosol] + H2O [cytosol]
   Genes: FASN

21. (No1)
   (2E)-tridecenoyl-[ACP] [cytosol] + H+ [cytosol] + NADPH [cytosol] + 8.0585e-07 prot_P49327 [extracellular] => NADP+ [cytosol] + tridecanoyl-[ACP] [cytosol]
   Genes: FASN

22. (No1)
   H+ [cytosol] + malonyl-[ACP] [cytosol] + tridecanoyl-[ACP] [cytosol] + 6.6138e-11 prot_P49327 [extracellular] => [ACP] [cytosol] + 3-oxopentadecanoyl-[ACP] [cytosol] + CO2 [cytosol]
   Genes: FASN

23. (No1)
   3-oxopentadecanoyl-[ACP] [cytosol] + H+ [cytosol] + NADPH [cytosol] + 8.0585e-07 prot_P49327 [extracellular] => 3-hydroxypentadecanoyl-[ACP] [cytosol] + NADP+ [cytosol]
   Genes: FASN

24. (No1)
   3-hydroxypentadecanoyl-[ACP] [cytosol] + 6.6138e-11 prot_P49327 [extracellular] => (2E)-pentadecenoyl-[ACP] [cytosol] + H2O [cytosol]
   Genes: FASN

25. (No1)
   (2E)-pentadecenoyl-[ACP] [cytosol] + H+ [cytosol] + NADPH [cytosol] + 8.0585e-07 prot_P49327 [extracellular] => NADP+ [cytosol] + pentadecanoyl-[ACP] [cytosol]
   Genes: FASN

26. (No1)
   H+ [cytosol] + malonyl-[ACP] [cytosol] + pentadecanoyl-[ACP] [cytosol] + 6.6138e-11 prot_P49327 [extracellular] => [ACP] [cytosol] + 3-oxoheptadecanoyl-[ACP] [cytosol] + CO2 [cytosol]
   Genes: FASN

27. (No1)
   3-oxoheptadecanoyl-[ACP] [cytosol] + H+ [cytosol] + NADPH [cytosol] + 8.0585e-07 prot_P49327 [extracellular] => 3-hydroxyheptadecanoyl-[ACP] [cytosol] + NADP+ [cytosol]
   Genes: FASN

28. (No1)
   3-hydroxyheptadecanoyl-[ACP] [cytosol] + 6.6138e-11 prot_P49327 [extracellular] => (2E)-heptadecenoyl-[ACP] [cytosol] + H2O [cytosol]
   Genes: FASN

29. (No1)
   (2E)-heptadecenoyl-[ACP] [cytosol] + H+ [cytosol] + NADPH [cytosol] + 8.0585e-07 prot_P49327 [extracellular] => heptadecanoyl-[ACP] [cytosol] + NADP+ [cytosol]
   Genes: FASN

Subsystem: Fatty acid biosynthesis (odd-chain)